Organism: Bacteroides intestinalis
Category: Metabolite Pathway / Metabolic
Propagated by homology from SMP0001000

Summary:
Histidine biosynthesis starts with a product of PRPP biosynthesis pathway, phosphoribosyl pyrophosphate which interacts with a hydrogen ion through an ATP phosphoribosyltransferase resulting in an pyrophosphate and a phosphoribosyl-ATP. The phosphoribosyl-ATP interacts with water through a phosphoribosyl-AMP cyclohydrolase / phosphoribosyl-ATP pyrophosphatase resulting in the release of pyrophosphate, hydrogen ion and a phosphoribosyl-AMP. The same enzyme proceeds to interact with phosphoribosyl-AMP and water resulting in a 1-(5'-Phosphoribosyl)-5-amino-4-imidazolecarboxamide. The product is then isomerized by a N-(5'-phospho-L-ribosyl-formimino)-5-amino-1-(5'-phosphoribosyl)-4-imidazolecarboxamide isomerase resulting in a PhosphoribosylformiminoAICAR-phosphate, which reacts with L-glutamine through an imidazole glycerol phosphate synthase resulting in a L-glutamic acid, hydrogen ion, 5-aminoimidazole-4-carboxamide and a D-erythro-imidazole-glycerol-phosphate. D-erythro-imidazole-glycerol-phosphate reacts with a imidazoleglycerol-phosphate dehydratase / histidinol-phosphatase, dehydrating the compound and resulting in a imidazole acetol-phosphate. Next, imidazole acetol-phosphate reacts with L-glutamic acid through a histidinol-phosphate aminotransferase, releasing oxoglutaric acid and L-histidinol-phosphate. The latter compound interacts with water and a imidazoleglycerol-phosphate dehydratase / histidinol-phosphatase resulting in L-histidinol and phosphate. L-histidinol interacts with a NAD-driven histidinol dehydrogenase resulting in a Histidinal. Histidinal in turn reacts with water in a NAD driven histidinal dehydrogenase resulting in L-Histidine. L-Histidine then represses ATP phosphoribosyltransferase, regulation its own biosynthesis.

Pathway: Secondary Metabolites: Histidine Biosynthesis (SMP0452585)